One subsystem of EMBL GEMs Porphyromonas gingivalis ATCC 33277, a genome-scale metabolic model of Porphyromonas gingivalis ATCC 33277: 3 reactions and 3 genes.
The model file names no subsystems; reactions are grouped by the subsystem or pathway that their identifiers have in BiGG, VMH, KEGG or MetaCyc, so a group may be only a fragment of its pathway.

- Agmatine + H2O => H+ + Ammonium + N-Carbamoylputrescine in the cytosol. Agmatine deaminase (EC 3.5.3.12), encoded by PGN_RS01240.
- 2 H+ + 2 H2O + N-Carbamoylputrescine => Bicarbonate + Ammonium + Putrescine in the cytosol. N-carbamoylputrescine amidohydrolase, encoded by PGN_RS01235.
- CO2 + 5,10-Methylenetetrahydrofolate + Nicotinamide adenine dinucleotide - reduced + Ammonium => Glycine + Nicotinamide adenine dinucleotide + 5,6,7,8-Tetrahydrofolate in the cytosol. GLYCL 2 (EC 2.1.2.10), encoded by gcvT.

Genes: PGN_RS01240, PGN_RS01235, gcvT

Subsystem: Nitrogen metabolism